JX_bin_39_pep (JianfengLiu1/Biohydrogen_GEMs_iMeta): genome-scale metabolic model of an organism or community that the file does not name
File JX_bin_39_pep.xml in the GitHub repository JianfengLiu1/Biohydrogen_GEMs_iMeta.

The model has 1010 reactions, 759 metabolites and 247 genes. Metabolites by compartment: cytosol 543, extracellular space 127, periplasm 89.
The model file names no subsystems; reactions are grouped by the subsystem or pathway that their identifiers have in BiGG, VMH, KEGG or MetaCyc, so a group may be only a fragment of its pathway.

Subsystems (reactions, genes):
- Reactions with no subsystem: 136, 4
- Cofactor and Prosthetic Group Biosynthesis: 75, 39
- Transport: 65, 28
- Nucleotide Salvage Pathway: 64, 21
- Transport, Inner Membrane: 49, 12
- Glycerophospholipid metabolism: 46, 6
- Cell Envelope Biosynthesis: 35, 15
- Alternate Carbon Metabolism: 31, 13
- Transport, Outer Membrane Porin: 30, 0
- Transport, extracellular: 27, 4
- Arginine and proline metabolism: 24, 15
- Tyrosine, Tryptophan, and Phenylalanine Metabolism: 19, 11
- Glycolysis / Gluconeogenesis: 18, 15
- Purine and Pyrimidine Biosynthesis: 16, 14
- Inorganic Ion Transport and Metabolism: 16, 8
- Membrane Lipid Metabolism: 14, 3
- Threonine and Lysine Metabolism: 13, 11
- Valine, leucine, and isoleucine metabolism: 12, 7
- PHAs Metabolism: 11, 0
- Murein Biosynthesis: 11, 5
- Cysteine Metabolism: 11, 6
- Amino Acid Metabolism: 10, 5
- ATP-driven transport: 10, 3
- Histidine metabolism: 10, 9
- Alternate Carbon and Nitrogen source, Amines and Polyamines Metabolism: 10, 1
- Exchange and demand reactions: 9, 0
- Methionine Metabolism: 9, 6
- Cofactor and Prosthetic Group Metabolism: 9, 5
- Pentose phosphate pathway: 9, 6
- Glycine and Serine Metabolism: 8, 6
- Pyruvate metabolism: 8, 6
- Murein Recycling: 8, 0
- Amino acids and related molecules: 8, 6
- Nucleotide Metabolism: 7, 5
- Oxidative Phosphorylation: 7, 3
- Transport, Outer Membrane: 6, 0
- Lysine biosynthesis: 6, 2
- Purine metabolism: 5, 2
- Phenylalanine, tyrosine and tryptophan biosynthesis: 5, 1
- Sulfur metabolism: 5, 1
- Folate Metabolism: 5, 7
- Anaplerotic Reactions: 5, 4
- Vitamins and Cofactor Biosynthesis: 4, 1
- Fructose and mannose metabolism: 4, 1
- Butanoate metabolism: 4, 1
- Lipids: 4, 3
- Nucleotides: 4, 0
- Transport of unknown mechanism: 4, 0
- Stickland Reaction: 4, 0
- Heavy Metal Tolerance: 4, 1
- Fatty acid activation: 4, 1
- Fatty acid synthesis: 4, 5
- Amino acid metabolism: Valine, Leucine and Isoleucine biosynthesis: 3, 2
- Aromatic Compound degradation: 3, 0
- Galactose metabolism: 3, 2
- Pyrimidine metabolism: 3, 2
- Folate biosynthesis: 3, 1
- Starch and sucrose metabolism: 3, 2
- Thiamine metabolism: 3, 0
- Transport, ABC system: 2, 1
- Fatty Acid Degradation: 2, 1
- Propanoate metabolism: 2, 1
- Selenoamino acid metabolism: 2, 0
- Alanine and Aspartate Metabolism: 2, 3
- Iron uptake and metabolism: 2, 0
- Fatty Acid Metabolism: 2, 0
- Citric Acid Cycle: 2, 2
- Glyoxylate and dicarboxylate metabolism: 2, 2
- Central Metabolism: 2, 1
- Channel-type facilitator: 2, 2
- NAD Metabolism: 2, 1
- Biomass and maintenance functions: 2, 1
- Valine, leucine and isoleucine degradation: 2, 0
- Inorganic polyphosphates metabolism: 2, 0
- Aminosugar metabolism: 2, 1
- Cell Wall/Membrane/Envelope Metabolism: 2, 2
- Pantothenate and CoA biosynthesis: 1, 0
- Aminosugars metabolism: 1, 1
- Riboflavin metabolism: 1, 0
- Alternate Carbon, Butanediol Metabolism: 1, 1
- Pyruvate Met: 1, 0
- Cellulose Metabolism: 1, 0
- Sulfite metabolism: 1, 0
- Pyrimidine Biosynthesis: 1, 0
- Pyrimidine metabolism (De novo): 1, 0
- Alternate Carbon and Nitrogen source, D Amino acids Metabolism: 1, 0
- Glycine, serine and threonine metabolism: 1, 2
- One carbon pool by folate: 1, 3
- Lysine degradation: 1, 0
- Putative Transporters: 1, 0
- Glutathione metabolism: 1, 0
- ICIT transport: 1, 0
- Fatty acid elongation: 1, 3
- Lipid Metabolism: 1, 1
- Oxidoreduction of electron transfer metabolites: 1, 3
- Nicotinate and nicotinamide metabolism: 1, 0
- Tryptophan metabolism: 1, 0
- TCA cycle: 1, 1
- Calvin cycle/Pentose phosphate pathway: 1, 0
- CoA Biosynthesis: 1, 1
- Purine metabolism (De novo): 1, 1
- Nucleotides and nucleic acids: 1, 1
- Translation: 1, 0
- Alanine, aspartate and glutamate metabolism: 1, 1
- FUM transport: 1, 0
- PEP-dependent transporter: 1, 0
- Amino sugar and nucleotide sugar metabolism: 1, 0
- Glutamate metabolism: 1, 1
- Secondary transporters: 1, 1

Biomass reaction Biomass reaction: 0.000223 10-Formyltetrahydrofolate + 0.513689 L-Alanine + 0.000223 S-Adenosyl-L-methionine + 0.295792 L-Arginine + 0.241055 L-Asparagine + 0.241055 L-Aspartate + 54.1248 ATP + 0.005205 Calcium + 0.005205 Chloride + 0.000576 Coenzyme A + 0.0001 Co2+ + 0.133508 CTP + 0.000709 Copper + 0.09158 L-Cysteine + 0.026166 DATP + 0.027017 DCTP + 0.027017 DGTP + 0.026166 DTTP + 0.000223 Flavin adenine dinucleotide oxidized + 0.006715 Fe2+ + 0.007808 Iron (Fe3+) + 0.26316 L-Glutamine + 0.26316 L-Glutamate + 0.612638 Glycine + 0.215096 GTP + 48.6015 H2O + 0.094738 L-Histidine + 0.290529 L-Isoleucine + 0.195193 Potassium + 0.450531 L-Leucine + 0.343161 L-Lysine + 0.153686 L-Methionine + 0.008675 Magnesium + 0.000223 5,10-Methylenetetrahydrofolate + 0.000691 Manganese + 0.0001 Menaquinol 8 + 0.001831 Nicotinamide adenine dinucleotide + 0.000447 Nicotinamide adenine dinucleotide phosphate + 0.185265 L-Phenylalanine + 0.221055 L-Proline + 0.000223 Pyridoxal 5'-phosphate + 0.000223 Riboflavin C17H20N4O6 + 0.215792 L-Serine + 0.004338 Sulfate + 0.000223 5,6,7,8-Tetrahydrofolate + 0.000223 Thiamine diphosphate + 0.253687 L-Threonine + 0.056843 L-Tryptophan + 0.137896 L-Tyrosine + 0.1 Undecaprenyl-diphospho-N-acetylmuramoyl-(N-acetylglucosamine)-L-ala-D-glu-meso-2,6-diaminopimeloyl-D-ala-D-ala + 0.144104 UTP + 0.423162 L-Valine + 0.000341 Zinc => 53.95 ADP + 53.95 H+ + 53.9457 Phosphate + 0.773903 Diphosphate